Starch and sucrose metabolism in Lactobacillus jensenii IM3
Subsystem of Lactobacillus jensenii IM3 (Tjmoutinho/Lactobacillus), a genome-scale metabolic model of Lactobacillus jensenii IM3. It holds 8 reactions and 7 genes.
The model file names no subsystems; reactions are grouped by the subsystem or pathway that their identifiers have in BiGG, VMH, KEGG or MetaCyc, so a group may be only a fragment of its pathway.

1. alpha,alpha-Trehalose:orthophosphate beta-D-glucosyltransferase, EC 2.4.1.64
   Phosphate + TRHL <-> D-Glucose + beta-D-Glucose 1-phosphate  (cytosol)
   Genes: 1434657_._3_._peg_._1126

2. Maltose:phosphate 1-beta-D-glucosyltransferase, EC 2.4.1.8
   Phosphate + Maltose <-> D-Glucose + beta-D-Glucose 1-phosphate  (cytosol)
   Genes: 1434657_._3_._peg_._1126

3. Maltodextrin glucosidase (maltotriose), EC 2.4.1.8, 3.2.1.20
   H2O + Amylotriose <-> D-Glucose + Maltose  (cytosol)
   Genes: 1434657_._3_._peg_._1124

4. maltose glucohydrolase, EC 3.2.1.20
   H2O + Maltose -> 2 D-Glucose  (cytosol)
   Genes: 1434657_._3_._peg_._1124 or 1434657_._3_._peg_._1213

5. beta-D-Glucose 1-phosphate 1,6-phosphomutase, EC 5.4.2.6
   beta-D-Glucose 1-phosphate <-> beta-D-Glucose 6-phosphate  (cytosol)
   Genes: 1434657_._3_._peg_._1127 or 1434657_._3_._peg_._1127

6. Maltose-6'-phosphate 6-phosphoglucohydrolase, EC 3.2.1.122
   H2O + maltose-6-phosphate -> D-Glucose + D-glucose-6-phosphate  (cytosol)
   Genes: 1434657_._3_._peg_._1203

7. sucrose:phosphate alpha-D-glucosyltransferase, EC 2.4.1.7
   Phosphate + Sucrose <-> D-Fructose + Glucose-1-phosphate  (cytosol)
   Genes: 1434657_._3_._peg_._1241

8. 3-phospho-D-glyceroyl-phosphate:alpha-D-glucose-1-phosphate 6-phosphotransferase, EC 2.7.1.106
   H+ + Glucose-1-phosphate + 1,3-Bisphospho-D-glycerate <-> 3-Phosphoglycerate + alpha-D-glucose-1,6-biphosphate  (cytosol)
   Genes: 1434657_._3_._peg_._1292

Genes: 1434657_._3_._peg_._1124, 1434657_._3_._peg_._1213, 1434657_._3_._peg_._1126, 1434657_._3_._peg_._1292, 1434657_._3_._peg_._1127, 1434657_._3_._peg_._1203, 1434657_._3_._peg_._1241